modelKMX_Amylase (edkerk/pcSecYeastSpecies): Reactions with no subsystem (part 102 of 106)
Organism: an organism or community that the file does not name
17128 reactions and 738 genes.

16954. r_KLMA_30222_peptide_translation
   957 ATP + 1914 H2O + 957 GTP + 35 Val-tRNA(Val) + 24 Ile-tRNA(Ile) + 26 Leu-tRNA(Leu) + 7 Trp-tRNA(Trp) + 14 Met-tRNA(Met) + 3 Cys-tRNA(Cys) + 20 His-tRNA(His) + 18 Tyr-tRNA(Tyr) + 24 Ala-tRNA(Ala) + 32 Asn-tRNA(Asn) + 17 Gln-tRNA(Gln) + 21 Gly-tRNA(Gly) + 43 Lys-tRNA(Lys) + 18 Phe-tRNA(Phe) + 15 Pro-tRNA(Pro) + 37 Ser-tRNA(Ser) + 28 Thr-tRNA(Thr) + 34 Asp-tRNA(Asp) + 34 s_0428 + 28 s_0748 -> 1914 H+ + 957 ADP + 1914 phosphate + 957 GDP + 35 tRNA(Val), cytoplasmic + 24 tRNA(Ile), cytoplasmic + 26 tRNA(Leu), cytoplasmic + 7 tRNA(Trp), cytoplasmic + 14 tRNA(Met), cytoplasmic + 3 tRNA(Cys), cytoplasmic + 20 tRNA(His), cytoplasmic + 18 tRNA(Tyr), cytoplasmic + 24 tRNA(Ala), cytoplasmic + 32 tRNA(Asn), cytoplasmic + 17 tRNA(Gln), cytoplasmic + 21 tRNA(Gly), cytoplasmic + 43 tRNA(Lys), cytoplasmic + 18 tRNA(Phe), cytoplasmic + 15 tRNA(Pro), cytoplasmic + 37 tRNA(Ser), cytoplasmic + 28 tRNA(Thr), cytoplasmic + 34 tRNA(Asp), cytoplasmic + 34 s_1583 + 28 s_1591 + KLMA 30222 peptide  (cytoplasm)

16955. r_KLMA_30229_peptide_translation
   1521 ATP + 3042 H2O + 1521 GTP + 46 Val-tRNA(Val) + 46 Ile-tRNA(Ile) + 65 Leu-tRNA(Leu) + 3 Trp-tRNA(Trp) + 17 Met-tRNA(Met) + Cys-tRNA(Cys) + 8 His-tRNA(His) + 9 Tyr-tRNA(Tyr) + 50 Ala-tRNA(Ala) + 28 Asn-tRNA(Asn) + 35 Gln-tRNA(Gln) + 46 Gly-tRNA(Gly) + 79 Lys-tRNA(Lys) + 24 Phe-tRNA(Phe) + 29 Pro-tRNA(Pro) + 58 Ser-tRNA(Ser) + 30 Thr-tRNA(Thr) + 56 Asp-tRNA(Asp) + 42 s_0428 + 88 s_0748 -> 3042 H+ + 1521 ADP + 3042 phosphate + 1521 GDP + 46 tRNA(Val), cytoplasmic + 46 tRNA(Ile), cytoplasmic + 65 tRNA(Leu), cytoplasmic + 3 tRNA(Trp), cytoplasmic + 17 tRNA(Met), cytoplasmic + tRNA(Cys), cytoplasmic + 8 tRNA(His), cytoplasmic + 9 tRNA(Tyr), cytoplasmic + 50 tRNA(Ala), cytoplasmic + 28 tRNA(Asn), cytoplasmic + 35 tRNA(Gln), cytoplasmic + 46 tRNA(Gly), cytoplasmic + 79 tRNA(Lys), cytoplasmic + 24 tRNA(Phe), cytoplasmic + 29 tRNA(Pro), cytoplasmic + 58 tRNA(Ser), cytoplasmic + 30 tRNA(Thr), cytoplasmic + 56 tRNA(Asp), cytoplasmic + 42 s_1583 + 88 s_1591 + KLMA 30229 peptide  (cytoplasm)

16956. r_KLMA_30262_peptide_translation
   683 ATP + 1366 H2O + 683 GTP + 24 Val-tRNA(Val) + 24 Ile-tRNA(Ile) + 37 Leu-tRNA(Leu) + 5 Trp-tRNA(Trp) + 9 Met-tRNA(Met) + 5 Cys-tRNA(Cys) + 8 His-tRNA(His) + 22 Tyr-tRNA(Tyr) + 14 Ala-tRNA(Ala) + 14 Asn-tRNA(Asn) + 14 Gln-tRNA(Gln) + 16 Gly-tRNA(Gly) + 31 Lys-tRNA(Lys) + 13 Phe-tRNA(Phe) + 17 Pro-tRNA(Pro) + 17 Ser-tRNA(Ser) + 15 Thr-tRNA(Thr) + 24 Asp-tRNA(Asp) + 14 s_0428 + 18 s_0748 -> 1366 H+ + 683 ADP + 1366 phosphate + 683 GDP + 24 tRNA(Val), cytoplasmic + 24 tRNA(Ile), cytoplasmic + 37 tRNA(Leu), cytoplasmic + 5 tRNA(Trp), cytoplasmic + 9 tRNA(Met), cytoplasmic + 5 tRNA(Cys), cytoplasmic + 8 tRNA(His), cytoplasmic + 22 tRNA(Tyr), cytoplasmic + 14 tRNA(Ala), cytoplasmic + 14 tRNA(Asn), cytoplasmic + 14 tRNA(Gln), cytoplasmic + 16 tRNA(Gly), cytoplasmic + 31 tRNA(Lys), cytoplasmic + 13 tRNA(Phe), cytoplasmic + 17 tRNA(Pro), cytoplasmic + 17 tRNA(Ser), cytoplasmic + 15 tRNA(Thr), cytoplasmic + 24 tRNA(Asp), cytoplasmic + 14 s_1583 + 18 s_1591 + KLMA 30262 peptide  (cytoplasm)

16957. r_KLMA_30264_peptide_translation
   777 ATP + 1554 H2O + 777 GTP + 41 Val-tRNA(Val) + 13 Ile-tRNA(Ile) + 22 Leu-tRNA(Leu) + 7 Trp-tRNA(Trp) + 7 Met-tRNA(Met) + Cys-tRNA(Cys) + 17 His-tRNA(His) + 13 Tyr-tRNA(Tyr) + 31 Ala-tRNA(Ala) + 7 Asn-tRNA(Asn) + 8 Gln-tRNA(Gln) + 31 Gly-tRNA(Gly) + 45 Lys-tRNA(Lys) + 15 Phe-tRNA(Phe) + 14 Pro-tRNA(Pro) + 21 Ser-tRNA(Ser) + 29 Thr-tRNA(Thr) + 17 Asp-tRNA(Asp) + 31 s_0428 + 18 s_0748 -> 1554 H+ + 777 ADP + 1554 phosphate + 777 GDP + 41 tRNA(Val), cytoplasmic + 13 tRNA(Ile), cytoplasmic + 22 tRNA(Leu), cytoplasmic + 7 tRNA(Trp), cytoplasmic + 7 tRNA(Met), cytoplasmic + tRNA(Cys), cytoplasmic + 17 tRNA(His), cytoplasmic + 13 tRNA(Tyr), cytoplasmic + 31 tRNA(Ala), cytoplasmic + 7 tRNA(Asn), cytoplasmic + 8 tRNA(Gln), cytoplasmic + 31 tRNA(Gly), cytoplasmic + 45 tRNA(Lys), cytoplasmic + 15 tRNA(Phe), cytoplasmic + 14 tRNA(Pro), cytoplasmic + 21 tRNA(Ser), cytoplasmic + 29 tRNA(Thr), cytoplasmic + 17 tRNA(Asp), cytoplasmic + 31 s_1583 + 18 s_1591 + KLMA 30264 peptide  (cytoplasm)

16958. r_KLMA_30307_peptide_translation
   1177 ATP + 2354 H2O + 1177 GTP + 34 Val-tRNA(Val) + 53 Ile-tRNA(Ile) + 48 Leu-tRNA(Leu) + 2 Trp-tRNA(Trp) + 11 Met-tRNA(Met) + 7 Cys-tRNA(Cys) + 9 His-tRNA(His) + 7 Tyr-tRNA(Tyr) + 32 Ala-tRNA(Ala) + 25 Asn-tRNA(Asn) + 33 Gln-tRNA(Gln) + 27 Gly-tRNA(Gly) + 64 Lys-tRNA(Lys) + 22 Phe-tRNA(Phe) + 20 Pro-tRNA(Pro) + 51 Ser-tRNA(Ser) + 27 Thr-tRNA(Thr) + 41 Asp-tRNA(Asp) + 32 s_0428 + 43 s_0748 -> 2354 H+ + 1177 ADP + 2354 phosphate + 1177 GDP + 34 tRNA(Val), cytoplasmic + 53 tRNA(Ile), cytoplasmic + 48 tRNA(Leu), cytoplasmic + 2 tRNA(Trp), cytoplasmic + 11 tRNA(Met), cytoplasmic + 7 tRNA(Cys), cytoplasmic + 9 tRNA(His), cytoplasmic + 7 tRNA(Tyr), cytoplasmic + 32 tRNA(Ala), cytoplasmic + 25 tRNA(Asn), cytoplasmic + 33 tRNA(Gln), cytoplasmic + 27 tRNA(Gly), cytoplasmic + 64 tRNA(Lys), cytoplasmic + 22 tRNA(Phe), cytoplasmic + 20 tRNA(Pro), cytoplasmic + 51 tRNA(Ser), cytoplasmic + 27 tRNA(Thr), cytoplasmic + 41 tRNA(Asp), cytoplasmic + 32 s_1583 + 43 s_1591 + KLMA 30307 peptide  (cytoplasm)

16959. r_KLMA_30382_peptide_translation
   921 ATP + 1842 H2O + 921 GTP + 12 Val-tRNA(Val) + 13 Ile-tRNA(Ile) + 11 Leu-tRNA(Leu) + 2 Trp-tRNA(Trp) + 5 Met-tRNA(Met) + Cys-tRNA(Cys) + 2 His-tRNA(His) + 10 Tyr-tRNA(Tyr) + 19 Ala-tRNA(Ala) + 10 Asn-tRNA(Asn) + 10 Gln-tRNA(Gln) + 45 Gly-tRNA(Gly) + 50 Lys-tRNA(Lys) + 15 Phe-tRNA(Phe) + 18 Pro-tRNA(Pro) + 92 Ser-tRNA(Ser) + 12 Thr-tRNA(Thr) + 48 Asp-tRNA(Asp) + 24 s_0428 + 61 s_0748 -> 1842 H+ + 921 ADP + 1842 phosphate + 921 GDP + 12 tRNA(Val), cytoplasmic + 13 tRNA(Ile), cytoplasmic + 11 tRNA(Leu), cytoplasmic + 2 tRNA(Trp), cytoplasmic + 5 tRNA(Met), cytoplasmic + tRNA(Cys), cytoplasmic + 2 tRNA(His), cytoplasmic + 10 tRNA(Tyr), cytoplasmic + 19 tRNA(Ala), cytoplasmic + 10 tRNA(Asn), cytoplasmic + 10 tRNA(Gln), cytoplasmic + 45 tRNA(Gly), cytoplasmic + 50 tRNA(Lys), cytoplasmic + 15 tRNA(Phe), cytoplasmic + 18 tRNA(Pro), cytoplasmic + 92 tRNA(Ser), cytoplasmic + 12 tRNA(Thr), cytoplasmic + 48 tRNA(Asp), cytoplasmic + 24 s_1583 + 61 s_1591 + KLMA 30382 peptide  (cytoplasm)

16960. r_KLMA_30393_peptide_translation
   1571 ATP + 3142 H2O + 1571 GTP + 42 Val-tRNA(Val) + 50 Ile-tRNA(Ile) + 77 Leu-tRNA(Leu) + 7 Trp-tRNA(Trp) + 17 Met-tRNA(Met) + 3 Cys-tRNA(Cys) + 17 His-tRNA(His) + 13 Tyr-tRNA(Tyr) + 38 Ala-tRNA(Ala) + 45 Asn-tRNA(Asn) + 35 Gln-tRNA(Gln) + 43 Gly-tRNA(Gly) + 93 Lys-tRNA(Lys) + 24 Phe-tRNA(Phe) + 27 Pro-tRNA(Pro) + 48 Ser-tRNA(Ser) + 47 Thr-tRNA(Thr) + 59 Asp-tRNA(Asp) + 29 s_0428 + 71 s_0748 -> 3142 H+ + 1571 ADP + 3142 phosphate + 1571 GDP + 42 tRNA(Val), cytoplasmic + 50 tRNA(Ile), cytoplasmic + 77 tRNA(Leu), cytoplasmic + 7 tRNA(Trp), cytoplasmic + 17 tRNA(Met), cytoplasmic + 3 tRNA(Cys), cytoplasmic + 17 tRNA(His), cytoplasmic + 13 tRNA(Tyr), cytoplasmic + 38 tRNA(Ala), cytoplasmic + 45 tRNA(Asn), cytoplasmic + 35 tRNA(Gln), cytoplasmic + 43 tRNA(Gly), cytoplasmic + 93 tRNA(Lys), cytoplasmic + 24 tRNA(Phe), cytoplasmic + 27 tRNA(Pro), cytoplasmic + 48 tRNA(Ser), cytoplasmic + 47 tRNA(Thr), cytoplasmic + 59 tRNA(Asp), cytoplasmic + 29 s_1583 + 71 s_1591 + KLMA 30393 peptide  (cytoplasm)

16961. r_KLMA_30457_peptide_translation
   1183 ATP + 2366 H2O + 1183 GTP + 41 Val-tRNA(Val) + 26 Ile-tRNA(Ile) + 53 Leu-tRNA(Leu) + 6 Trp-tRNA(Trp) + 24 Met-tRNA(Met) + 2 Cys-tRNA(Cys) + 7 His-tRNA(His) + 15 Tyr-tRNA(Tyr) + 33 Ala-tRNA(Ala) + 51 Asn-tRNA(Asn) + 50 Gln-tRNA(Gln) + 28 Gly-tRNA(Gly) + 26 Lys-tRNA(Lys) + 28 Phe-tRNA(Phe) + 37 Pro-tRNA(Pro) + 47 Ser-tRNA(Ser) + 44 Thr-tRNA(Thr) + 24 Asp-tRNA(Asp) + 28 s_0428 + 21 s_0748 -> 2366 H+ + 1183 ADP + 2366 phosphate + 1183 GDP + 41 tRNA(Val), cytoplasmic + 26 tRNA(Ile), cytoplasmic + 53 tRNA(Leu), cytoplasmic + 6 tRNA(Trp), cytoplasmic + 24 tRNA(Met), cytoplasmic + 2 tRNA(Cys), cytoplasmic + 7 tRNA(His), cytoplasmic + 15 tRNA(Tyr), cytoplasmic + 33 tRNA(Ala), cytoplasmic + 51 tRNA(Asn), cytoplasmic + 50 tRNA(Gln), cytoplasmic + 28 tRNA(Gly), cytoplasmic + 26 tRNA(Lys), cytoplasmic + 28 tRNA(Phe), cytoplasmic + 37 tRNA(Pro), cytoplasmic + 47 tRNA(Ser), cytoplasmic + 44 tRNA(Thr), cytoplasmic + 24 tRNA(Asp), cytoplasmic + 28 s_1583 + 21 s_1591 + KLMA 30457 peptide  (cytoplasm)

16962. r_KLMA_30466_peptide_translation
   877 ATP + 1754 H2O + 877 GTP + 21 Val-tRNA(Val) + 35 Ile-tRNA(Ile) + 35 Leu-tRNA(Leu) + 16 Met-tRNA(Met) + 2 Cys-tRNA(Cys) + 4 His-tRNA(His) + 10 Tyr-tRNA(Tyr) + 36 Ala-tRNA(Ala) + 13 Asn-tRNA(Asn) + 16 Gln-tRNA(Gln) + 35 Gly-tRNA(Gly) + 32 Lys-tRNA(Lys) + 16 Phe-tRNA(Phe) + 20 Pro-tRNA(Pro) + 18 Ser-tRNA(Ser) + 25 Thr-tRNA(Thr) + 26 Asp-tRNA(Asp) + 31 s_0428 + 47 s_0748 -> 1754 H+ + 877 ADP + 1754 phosphate + 877 GDP + 21 tRNA(Val), cytoplasmic + 35 tRNA(Ile), cytoplasmic + 35 tRNA(Leu), cytoplasmic + 16 tRNA(Met), cytoplasmic + 2 tRNA(Cys), cytoplasmic + 4 tRNA(His), cytoplasmic + 10 tRNA(Tyr), cytoplasmic + 36 tRNA(Ala), cytoplasmic + 13 tRNA(Asn), cytoplasmic + 16 tRNA(Gln), cytoplasmic + 35 tRNA(Gly), cytoplasmic + 32 tRNA(Lys), cytoplasmic + 16 tRNA(Phe), cytoplasmic + 20 tRNA(Pro), cytoplasmic + 18 tRNA(Ser), cytoplasmic + 25 tRNA(Thr), cytoplasmic + 26 tRNA(Asp), cytoplasmic + 31 s_1583 + 47 s_1591 + KLMA 30466 peptide  (cytoplasm)

16963. r_KLMA_30469_peptide_translation
   673 ATP + 1346 H2O + 673 GTP + 27 Val-tRNA(Val) + 23 Ile-tRNA(Ile) + 36 Leu-tRNA(Leu) + 2 Trp-tRNA(Trp) + 9 Met-tRNA(Met) + 3 Cys-tRNA(Cys) + 9 His-tRNA(His) + 7 Tyr-tRNA(Tyr) + 17 Ala-tRNA(Ala) + 31 Asn-tRNA(Asn) + 12 Gln-tRNA(Gln) + 16 Gly-tRNA(Gly) + 30 Lys-tRNA(Lys) + 8 Phe-tRNA(Phe) + 12 Pro-tRNA(Pro) + 19 Ser-tRNA(Ser) + 18 Thr-tRNA(Thr) + 23 Asp-tRNA(Asp) + 7 s_0428 + 27 s_0748 -> 1346 H+ + 673 ADP + 1346 phosphate + 673 GDP + 27 tRNA(Val), cytoplasmic + 23 tRNA(Ile), cytoplasmic + 36 tRNA(Leu), cytoplasmic + 2 tRNA(Trp), cytoplasmic + 9 tRNA(Met), cytoplasmic + 3 tRNA(Cys), cytoplasmic + 9 tRNA(His), cytoplasmic + 7 tRNA(Tyr), cytoplasmic + 17 tRNA(Ala), cytoplasmic + 31 tRNA(Asn), cytoplasmic + 12 tRNA(Gln), cytoplasmic + 16 tRNA(Gly), cytoplasmic + 30 tRNA(Lys), cytoplasmic + 8 tRNA(Phe), cytoplasmic + 12 tRNA(Pro), cytoplasmic + 19 tRNA(Ser), cytoplasmic + 18 tRNA(Thr), cytoplasmic + 23 tRNA(Asp), cytoplasmic + 7 s_1583 + 27 s_1591 + KLMA 30469 peptide  (cytoplasm)

16964. r_KLMA_30478_peptide_translation
   1871 ATP + 3742 H2O + 1871 GTP + 56 Val-tRNA(Val) + 64 Ile-tRNA(Ile) + 107 Leu-tRNA(Leu) + 5 Trp-tRNA(Trp) + 17 Met-tRNA(Met) + 8 Cys-tRNA(Cys) + 15 His-tRNA(His) + 35 Tyr-tRNA(Tyr) + 80 Ala-tRNA(Ala) + 41 Asn-tRNA(Asn) + 40 Gln-tRNA(Gln) + 57 Gly-tRNA(Gly) + 72 Lys-tRNA(Lys) + 36 Phe-tRNA(Phe) + 27 Pro-tRNA(Pro) + 77 Ser-tRNA(Ser) + 54 Thr-tRNA(Thr) + 57 Asp-tRNA(Asp) + 27 s_0428 + 60 s_0748 -> 3742 H+ + 1871 ADP + 3742 phosphate + 1871 GDP + 56 tRNA(Val), cytoplasmic + 64 tRNA(Ile), cytoplasmic + 107 tRNA(Leu), cytoplasmic + 5 tRNA(Trp), cytoplasmic + 17 tRNA(Met), cytoplasmic + 8 tRNA(Cys), cytoplasmic + 15 tRNA(His), cytoplasmic + 35 tRNA(Tyr), cytoplasmic + 80 tRNA(Ala), cytoplasmic + 41 tRNA(Asn), cytoplasmic + 40 tRNA(Gln), cytoplasmic + 57 tRNA(Gly), cytoplasmic + 72 tRNA(Lys), cytoplasmic + 36 tRNA(Phe), cytoplasmic + 27 tRNA(Pro), cytoplasmic + 77 tRNA(Ser), cytoplasmic + 54 tRNA(Thr), cytoplasmic + 57 tRNA(Asp), cytoplasmic + 27 s_1583 + 60 s_1591 + KLMA 30478 peptide  (cytoplasm)

16965. r_KLMA_30479_peptide_translation
   1119 ATP + 2238 H2O + 1119 GTP + 33 Val-tRNA(Val) + 19 Ile-tRNA(Ile) + 59 Leu-tRNA(Leu) + 6 Trp-tRNA(Trp) + 8 Met-tRNA(Met) + 18 His-tRNA(His) + 20 Tyr-tRNA(Tyr) + 39 Ala-tRNA(Ala) + 30 Asn-tRNA(Asn) + 30 Gln-tRNA(Gln) + 35 Gly-tRNA(Gly) + 52 Lys-tRNA(Lys) + 15 Phe-tRNA(Phe) + 21 Pro-tRNA(Pro) + 32 Ser-tRNA(Ser) + 37 Thr-tRNA(Thr) + 28 Asp-tRNA(Asp) + 35 s_0428 + 42 s_0748 -> 2238 H+ + 1119 ADP + 2238 phosphate + 1119 GDP + 33 tRNA(Val), cytoplasmic + 19 tRNA(Ile), cytoplasmic + 59 tRNA(Leu), cytoplasmic + 6 tRNA(Trp), cytoplasmic + 8 tRNA(Met), cytoplasmic + 18 tRNA(His), cytoplasmic + 20 tRNA(Tyr), cytoplasmic + 39 tRNA(Ala), cytoplasmic + 30 tRNA(Asn), cytoplasmic + 30 tRNA(Gln), cytoplasmic + 35 tRNA(Gly), cytoplasmic + 52 tRNA(Lys), cytoplasmic + 15 tRNA(Phe), cytoplasmic + 21 tRNA(Pro), cytoplasmic + 32 tRNA(Ser), cytoplasmic + 37 tRNA(Thr), cytoplasmic + 28 tRNA(Asp), cytoplasmic + 35 s_1583 + 42 s_1591 + KLMA 30479 peptide  (cytoplasm)

16966. r_KLMA_30493_peptide_translation
   1829 ATP + 3658 H2O + 1829 GTP + 56 Val-tRNA(Val) + 62 Ile-tRNA(Ile) + 85 Leu-tRNA(Leu) + 14 Trp-tRNA(Trp) + 8 Met-tRNA(Met) + 8 Cys-tRNA(Cys) + 19 His-tRNA(His) + 25 Tyr-tRNA(Tyr) + 64 Ala-tRNA(Ala) + 58 Asn-tRNA(Asn) + 31 Gln-tRNA(Gln) + 56 Gly-tRNA(Gly) + 43 Lys-tRNA(Lys) + 56 Phe-tRNA(Phe) + 23 Pro-tRNA(Pro) + 84 Ser-tRNA(Ser) + 51 Thr-tRNA(Thr) + 68 Asp-tRNA(Asp) + 44 s_0428 + 59 s_0748 -> 3658 H+ + 1829 ADP + 3658 phosphate + 1829 GDP + 56 tRNA(Val), cytoplasmic + 62 tRNA(Ile), cytoplasmic + 85 tRNA(Leu), cytoplasmic + 14 tRNA(Trp), cytoplasmic + 8 tRNA(Met), cytoplasmic + 8 tRNA(Cys), cytoplasmic + 19 tRNA(His), cytoplasmic + 25 tRNA(Tyr), cytoplasmic + 64 tRNA(Ala), cytoplasmic + 58 tRNA(Asn), cytoplasmic + 31 tRNA(Gln), cytoplasmic + 56 tRNA(Gly), cytoplasmic + 43 tRNA(Lys), cytoplasmic + 56 tRNA(Phe), cytoplasmic + 23 tRNA(Pro), cytoplasmic + 84 tRNA(Ser), cytoplasmic + 51 tRNA(Thr), cytoplasmic + 68 tRNA(Asp), cytoplasmic + 44 s_1583 + 59 s_1591 + KLMA 30493 peptide  (cytoplasm)

16967. r_KLMA_30507_peptide_translation
   391 ATP + 782 H2O + 391 GTP + 12 Val-tRNA(Val) + 5 Ile-tRNA(Ile) + 16 Leu-tRNA(Leu) + 6 Met-tRNA(Met) + 2 His-tRNA(His) + Tyr-tRNA(Tyr) + 18 Ala-tRNA(Ala) + 12 Asn-tRNA(Asn) + 10 Gln-tRNA(Gln) + 7 Gly-tRNA(Gly) + 26 Lys-tRNA(Lys) + 5 Phe-tRNA(Phe) + 7 Pro-tRNA(Pro) + 15 Ser-tRNA(Ser) + 9 Thr-tRNA(Thr) + 8 Asp-tRNA(Asp) + 16 s_0428 + 20 s_0748 -> 782 H+ + 391 ADP + 782 phosphate + 391 GDP + 12 tRNA(Val), cytoplasmic + 5 tRNA(Ile), cytoplasmic + 16 tRNA(Leu), cytoplasmic + 6 tRNA(Met), cytoplasmic + 2 tRNA(His), cytoplasmic + tRNA(Tyr), cytoplasmic + 18 tRNA(Ala), cytoplasmic + 12 tRNA(Asn), cytoplasmic + 10 tRNA(Gln), cytoplasmic + 7 tRNA(Gly), cytoplasmic + 26 tRNA(Lys), cytoplasmic + 5 tRNA(Phe), cytoplasmic + 7 tRNA(Pro), cytoplasmic + 15 tRNA(Ser), cytoplasmic + 9 tRNA(Thr), cytoplasmic + 8 tRNA(Asp), cytoplasmic + 16 s_1583 + 20 s_1591 + KLMA 30507 peptide  (cytoplasm)

16968. r_KLMA_30511_peptide_translation
   1035 ATP + 2070 H2O + 1035 GTP + 40 Val-tRNA(Val) + 25 Ile-tRNA(Ile) + 43 Leu-tRNA(Leu) + 2 Trp-tRNA(Trp) + 6 Met-tRNA(Met) + 4 Cys-tRNA(Cys) + 9 His-tRNA(His) + 11 Tyr-tRNA(Tyr) + 29 Ala-tRNA(Ala) + 21 Asn-tRNA(Asn) + 18 Gln-tRNA(Gln) + 28 Gly-tRNA(Gly) + 78 Lys-tRNA(Lys) + 18 Phe-tRNA(Phe) + 22 Pro-tRNA(Pro) + 35 Ser-tRNA(Ser) + 33 Thr-tRNA(Thr) + 35 Asp-tRNA(Asp) + 18 s_0428 + 42 s_0748 -> 2070 H+ + 1035 ADP + 2070 phosphate + 1035 GDP + 40 tRNA(Val), cytoplasmic + 25 tRNA(Ile), cytoplasmic + 43 tRNA(Leu), cytoplasmic + 2 tRNA(Trp), cytoplasmic + 6 tRNA(Met), cytoplasmic + 4 tRNA(Cys), cytoplasmic + 9 tRNA(His), cytoplasmic + 11 tRNA(Tyr), cytoplasmic + 29 tRNA(Ala), cytoplasmic + 21 tRNA(Asn), cytoplasmic + 18 tRNA(Gln), cytoplasmic + 28 tRNA(Gly), cytoplasmic + 78 tRNA(Lys), cytoplasmic + 18 tRNA(Phe), cytoplasmic + 22 tRNA(Pro), cytoplasmic + 35 tRNA(Ser), cytoplasmic + 33 tRNA(Thr), cytoplasmic + 35 tRNA(Asp), cytoplasmic + 18 s_1583 + 42 s_1591 + KLMA 30511 peptide  (cytoplasm)

16969. r_KLMA_30548_peptide_translation
   977 ATP + 1954 H2O + 977 GTP + 27 Val-tRNA(Val) + 34 Ile-tRNA(Ile) + 52 Leu-tRNA(Leu) + Trp-tRNA(Trp) + 15 Met-tRNA(Met) + 5 Cys-tRNA(Cys) + 6 His-tRNA(His) + 9 Tyr-tRNA(Tyr) + 38 Ala-tRNA(Ala) + 24 Asn-tRNA(Asn) + 20 Gln-tRNA(Gln) + 28 Gly-tRNA(Gly) + 41 Lys-tRNA(Lys) + 14 Phe-tRNA(Phe) + 17 Pro-tRNA(Pro) + 32 Ser-tRNA(Ser) + 28 Thr-tRNA(Thr) + 32 Asp-tRNA(Asp) + 33 s_0428 + 32 s_0748 -> 1954 H+ + 977 ADP + 1954 phosphate + 977 GDP + 27 tRNA(Val), cytoplasmic + 34 tRNA(Ile), cytoplasmic + 52 tRNA(Leu), cytoplasmic + tRNA(Trp), cytoplasmic + 15 tRNA(Met), cytoplasmic + 5 tRNA(Cys), cytoplasmic + 6 tRNA(His), cytoplasmic + 9 tRNA(Tyr), cytoplasmic + 38 tRNA(Ala), cytoplasmic + 24 tRNA(Asn), cytoplasmic + 20 tRNA(Gln), cytoplasmic + 28 tRNA(Gly), cytoplasmic + 41 tRNA(Lys), cytoplasmic + 14 tRNA(Phe), cytoplasmic + 17 tRNA(Pro), cytoplasmic + 32 tRNA(Ser), cytoplasmic + 28 tRNA(Thr), cytoplasmic + 32 tRNA(Asp), cytoplasmic + 33 s_1583 + 32 s_1591 + KLMA 30548 peptide  (cytoplasm)

16970. r_KLMA_30549_peptide_translation
   949 ATP + 1898 H2O + 949 GTP + 26 Val-tRNA(Val) + 29 Ile-tRNA(Ile) + 38 Leu-tRNA(Leu) + 10 Met-tRNA(Met) + 2 Cys-tRNA(Cys) + 18 His-tRNA(His) + 6 Tyr-tRNA(Tyr) + 28 Ala-tRNA(Ala) + 24 Asn-tRNA(Asn) + 22 Gln-tRNA(Gln) + 18 Gly-tRNA(Gly) + 60 Lys-tRNA(Lys) + 12 Phe-tRNA(Phe) + 21 Pro-tRNA(Pro) + 43 Ser-tRNA(Ser) + 15 Thr-tRNA(Thr) + 34 Asp-tRNA(Asp) + 25 s_0428 + 43 s_0748 -> 1898 H+ + 949 ADP + 1898 phosphate + 949 GDP + 26 tRNA(Val), cytoplasmic + 29 tRNA(Ile), cytoplasmic + 38 tRNA(Leu), cytoplasmic + 10 tRNA(Met), cytoplasmic + 2 tRNA(Cys), cytoplasmic + 18 tRNA(His), cytoplasmic + 6 tRNA(Tyr), cytoplasmic + 28 tRNA(Ala), cytoplasmic + 24 tRNA(Asn), cytoplasmic + 22 tRNA(Gln), cytoplasmic + 18 tRNA(Gly), cytoplasmic + 60 tRNA(Lys), cytoplasmic + 12 tRNA(Phe), cytoplasmic + 21 tRNA(Pro), cytoplasmic + 43 tRNA(Ser), cytoplasmic + 15 tRNA(Thr), cytoplasmic + 34 tRNA(Asp), cytoplasmic + 25 s_1583 + 43 s_1591 + KLMA 30549 peptide  (cytoplasm)

16971. r_KLMA_30594_peptide_translation
   541 ATP + 1082 H2O + 541 GTP + 19 Val-tRNA(Val) + 12 Ile-tRNA(Ile) + 20 Leu-tRNA(Leu) + 3 Trp-tRNA(Trp) + 4 Met-tRNA(Met) + 5 Cys-tRNA(Cys) + 6 His-tRNA(His) + 10 Tyr-tRNA(Tyr) + 24 Ala-tRNA(Ala) + 8 Asn-tRNA(Asn) + 5 Gln-tRNA(Gln) + 22 Gly-tRNA(Gly) + 25 Lys-tRNA(Lys) + 9 Phe-tRNA(Phe) + 9 Pro-tRNA(Pro) + 21 Ser-tRNA(Ser) + 10 Thr-tRNA(Thr) + 22 Asp-tRNA(Asp) + 10 s_0428 + 26 s_0748 -> 1082 H+ + 541 ADP + 1082 phosphate + 541 GDP + 19 tRNA(Val), cytoplasmic + 12 tRNA(Ile), cytoplasmic + 20 tRNA(Leu), cytoplasmic + 3 tRNA(Trp), cytoplasmic + 4 tRNA(Met), cytoplasmic + 5 tRNA(Cys), cytoplasmic + 6 tRNA(His), cytoplasmic + 10 tRNA(Tyr), cytoplasmic + 24 tRNA(Ala), cytoplasmic + 8 tRNA(Asn), cytoplasmic + 5 tRNA(Gln), cytoplasmic + 22 tRNA(Gly), cytoplasmic + 25 tRNA(Lys), cytoplasmic + 9 tRNA(Phe), cytoplasmic + 9 tRNA(Pro), cytoplasmic + 21 tRNA(Ser), cytoplasmic + 10 tRNA(Thr), cytoplasmic + 22 tRNA(Asp), cytoplasmic + 10 s_1583 + 26 s_1591 + KLMA 30594 peptide  (cytoplasm)

16972. r_KLMA_30649_peptide_translation
   573 ATP + 1146 H2O + 573 GTP + 20 Val-tRNA(Val) + 19 Ile-tRNA(Ile) + 25 Leu-tRNA(Leu) + 3 Trp-tRNA(Trp) + 7 Met-tRNA(Met) + 4 Cys-tRNA(Cys) + 10 His-tRNA(His) + 8 Tyr-tRNA(Tyr) + 25 Ala-tRNA(Ala) + 11 Asn-tRNA(Asn) + 16 Gln-tRNA(Gln) + 25 Gly-tRNA(Gly) + 21 Lys-tRNA(Lys) + 6 Phe-tRNA(Phe) + 9 Pro-tRNA(Pro) + 23 Ser-tRNA(Ser) + 17 Thr-tRNA(Thr) + 17 Asp-tRNA(Asp) + 8 s_0428 + 12 s_0748 -> 1146 H+ + 573 ADP + 1146 phosphate + 573 GDP + 20 tRNA(Val), cytoplasmic + 19 tRNA(Ile), cytoplasmic + 25 tRNA(Leu), cytoplasmic + 3 tRNA(Trp), cytoplasmic + 7 tRNA(Met), cytoplasmic + 4 tRNA(Cys), cytoplasmic + 10 tRNA(His), cytoplasmic + 8 tRNA(Tyr), cytoplasmic + 25 tRNA(Ala), cytoplasmic + 11 tRNA(Asn), cytoplasmic + 16 tRNA(Gln), cytoplasmic + 25 tRNA(Gly), cytoplasmic + 21 tRNA(Lys), cytoplasmic + 6 tRNA(Phe), cytoplasmic + 9 tRNA(Pro), cytoplasmic + 23 tRNA(Ser), cytoplasmic + 17 tRNA(Thr), cytoplasmic + 17 tRNA(Asp), cytoplasmic + 8 s_1583 + 12 s_1591 + KLMA 30649 peptide  (cytoplasm)

16973. r_KLMA_30656_peptide_translation
   509 ATP + 1018 H2O + 509 GTP + 9 Val-tRNA(Val) + 7 Ile-tRNA(Ile) + 15 Leu-tRNA(Leu) + Trp-tRNA(Trp) + 3 Met-tRNA(Met) + 2 His-tRNA(His) + 8 Tyr-tRNA(Tyr) + 18 Ala-tRNA(Ala) + 14 Asn-tRNA(Asn) + 12 Gln-tRNA(Gln) + 10 Gly-tRNA(Gly) + 46 Lys-tRNA(Lys) + 10 Phe-tRNA(Phe) + 4 Pro-tRNA(Pro) + 16 Ser-tRNA(Ser) + 12 Thr-tRNA(Thr) + 18 Asp-tRNA(Asp) + 15 s_0428 + 34 s_0748 -> 1018 H+ + 509 ADP + 1018 phosphate + 509 GDP + 9 tRNA(Val), cytoplasmic + 7 tRNA(Ile), cytoplasmic + 15 tRNA(Leu), cytoplasmic + tRNA(Trp), cytoplasmic + 3 tRNA(Met), cytoplasmic + 2 tRNA(His), cytoplasmic + 8 tRNA(Tyr), cytoplasmic + 18 tRNA(Ala), cytoplasmic + 14 tRNA(Asn), cytoplasmic + 12 tRNA(Gln), cytoplasmic + 10 tRNA(Gly), cytoplasmic + 46 tRNA(Lys), cytoplasmic + 10 tRNA(Phe), cytoplasmic + 4 tRNA(Pro), cytoplasmic + 16 tRNA(Ser), cytoplasmic + 12 tRNA(Thr), cytoplasmic + 18 tRNA(Asp), cytoplasmic + 15 s_1583 + 34 s_1591 + KLMA 30656 peptide  (cytoplasm)

16974. r_KLMA_30664_peptide_translation
   333 ATP + 666 H2O + 333 GTP + 13 Val-tRNA(Val) + 14 Ile-tRNA(Ile) + 12 Leu-tRNA(Leu) + 3 Met-tRNA(Met) + Cys-tRNA(Cys) + 2 His-tRNA(His) + 3 Tyr-tRNA(Tyr) + 16 Ala-tRNA(Ala) + 9 Asn-tRNA(Asn) + 6 Gln-tRNA(Gln) + 12 Gly-tRNA(Gly) + 20 Lys-tRNA(Lys) + 3 Phe-tRNA(Phe) + 11 Pro-tRNA(Pro) + 10 Ser-tRNA(Ser) + 6 Thr-tRNA(Thr) + 7 Asp-tRNA(Asp) + 6 s_0428 + 12 s_0748 -> 666 H+ + 333 ADP + 666 phosphate + 333 GDP + 13 tRNA(Val), cytoplasmic + 14 tRNA(Ile), cytoplasmic + 12 tRNA(Leu), cytoplasmic + 3 tRNA(Met), cytoplasmic + tRNA(Cys), cytoplasmic + 2 tRNA(His), cytoplasmic + 3 tRNA(Tyr), cytoplasmic + 16 tRNA(Ala), cytoplasmic + 9 tRNA(Asn), cytoplasmic + 6 tRNA(Gln), cytoplasmic + 12 tRNA(Gly), cytoplasmic + 20 tRNA(Lys), cytoplasmic + 3 tRNA(Phe), cytoplasmic + 11 tRNA(Pro), cytoplasmic + 10 tRNA(Ser), cytoplasmic + 6 tRNA(Thr), cytoplasmic + 7 tRNA(Asp), cytoplasmic + 6 s_1583 + 12 s_1591 + KLMA 30664 peptide  (cytoplasm)

16975. r_KLMA_30712_peptide_translation
   269 ATP + 538 H2O + 269 GTP + 5 Val-tRNA(Val) + 9 Ile-tRNA(Ile) + 14 Leu-tRNA(Leu) + 2 Met-tRNA(Met) + 5 Cys-tRNA(Cys) + 2 His-tRNA(His) + 4 Tyr-tRNA(Tyr) + 6 Ala-tRNA(Ala) + 5 Asn-tRNA(Asn) + 6 Gln-tRNA(Gln) + 9 Gly-tRNA(Gly) + 17 Lys-tRNA(Lys) + Phe-tRNA(Phe) + 6 Pro-tRNA(Pro) + 9 Ser-tRNA(Ser) + 10 Thr-tRNA(Thr) + 7 Asp-tRNA(Asp) + 10 s_0428 + 7 s_0748 -> 538 H+ + 269 ADP + 538 phosphate + 269 GDP + 5 tRNA(Val), cytoplasmic + 9 tRNA(Ile), cytoplasmic + 14 tRNA(Leu), cytoplasmic + 2 tRNA(Met), cytoplasmic + 5 tRNA(Cys), cytoplasmic + 2 tRNA(His), cytoplasmic + 4 tRNA(Tyr), cytoplasmic + 6 tRNA(Ala), cytoplasmic + 5 tRNA(Asn), cytoplasmic + 6 tRNA(Gln), cytoplasmic + 9 tRNA(Gly), cytoplasmic + 17 tRNA(Lys), cytoplasmic + tRNA(Phe), cytoplasmic + 6 tRNA(Pro), cytoplasmic + 9 tRNA(Ser), cytoplasmic + 10 tRNA(Thr), cytoplasmic + 7 tRNA(Asp), cytoplasmic + 10 s_1583 + 7 s_1591 + KLMA 30712 peptide  (cytoplasm)

16976. r_KLMA_40011_peptide_translation
   609 ATP + 1218 H2O + 609 GTP + 14 Val-tRNA(Val) + 14 Ile-tRNA(Ile) + 19 Leu-tRNA(Leu) + 2 Trp-tRNA(Trp) + 8 Met-tRNA(Met) + Cys-tRNA(Cys) + 5 His-tRNA(His) + 5 Tyr-tRNA(Tyr) + 22 Ala-tRNA(Ala) + 14 Asn-tRNA(Asn) + 22 Gln-tRNA(Gln) + 13 Gly-tRNA(Gly) + 41 Lys-tRNA(Lys) + 9 Phe-tRNA(Phe) + 7 Pro-tRNA(Pro) + 26 Ser-tRNA(Ser) + 10 Thr-tRNA(Thr) + 26 Asp-tRNA(Asp) + 16 s_0428 + 30 s_0748 -> 1218 H+ + 609 ADP + 1218 phosphate + 609 GDP + 14 tRNA(Val), cytoplasmic + 14 tRNA(Ile), cytoplasmic + 19 tRNA(Leu), cytoplasmic + 2 tRNA(Trp), cytoplasmic + 8 tRNA(Met), cytoplasmic + tRNA(Cys), cytoplasmic + 5 tRNA(His), cytoplasmic + 5 tRNA(Tyr), cytoplasmic + 22 tRNA(Ala), cytoplasmic + 14 tRNA(Asn), cytoplasmic + 22 tRNA(Gln), cytoplasmic + 13 tRNA(Gly), cytoplasmic + 41 tRNA(Lys), cytoplasmic + 9 tRNA(Phe), cytoplasmic + 7 tRNA(Pro), cytoplasmic + 26 tRNA(Ser), cytoplasmic + 10 tRNA(Thr), cytoplasmic + 26 tRNA(Asp), cytoplasmic + 16 s_1583 + 30 s_1591 + KLMA 40011 peptide  (cytoplasm)

16977. r_KLMA_40012_peptide_translation
   1035 ATP + 2070 H2O + 1035 GTP + 30 Val-tRNA(Val) + 29 Ile-tRNA(Ile) + 39 Leu-tRNA(Leu) + 8 Trp-tRNA(Trp) + 9 Met-tRNA(Met) + 5 Cys-tRNA(Cys) + 11 His-tRNA(His) + 11 Tyr-tRNA(Tyr) + 24 Ala-tRNA(Ala) + 18 Asn-tRNA(Asn) + 21 Gln-tRNA(Gln) + 31 Gly-tRNA(Gly) + 59 Lys-tRNA(Lys) + 18 Phe-tRNA(Phe) + 26 Pro-tRNA(Pro) + 36 Ser-tRNA(Ser) + 27 Thr-tRNA(Thr) + 35 Asp-tRNA(Asp) + 35 s_0428 + 45 s_0748 -> 2070 H+ + 1035 ADP + 2070 phosphate + 1035 GDP + 30 tRNA(Val), cytoplasmic + 29 tRNA(Ile), cytoplasmic + 39 tRNA(Leu), cytoplasmic + 8 tRNA(Trp), cytoplasmic + 9 tRNA(Met), cytoplasmic + 5 tRNA(Cys), cytoplasmic + 11 tRNA(His), cytoplasmic + 11 tRNA(Tyr), cytoplasmic + 24 tRNA(Ala), cytoplasmic + 18 tRNA(Asn), cytoplasmic + 21 tRNA(Gln), cytoplasmic + 31 tRNA(Gly), cytoplasmic + 59 tRNA(Lys), cytoplasmic + 18 tRNA(Phe), cytoplasmic + 26 tRNA(Pro), cytoplasmic + 36 tRNA(Ser), cytoplasmic + 27 tRNA(Thr), cytoplasmic + 35 tRNA(Asp), cytoplasmic + 35 s_1583 + 45 s_1591 + KLMA 40012 peptide  (cytoplasm)

16978. r_KLMA_40039_peptide_translation
   159 ATP + 318 H2O + 159 GTP + 4 Val-tRNA(Val) + 5 Ile-tRNA(Ile) + 10 Leu-tRNA(Leu) + 2 Met-tRNA(Met) + 2 Tyr-tRNA(Tyr) + 7 Ala-tRNA(Ala) + 7 Asn-tRNA(Asn) + 3 Gln-tRNA(Gln) + 2 Gly-tRNA(Gly) + 13 Lys-tRNA(Lys) + 4 Phe-tRNA(Phe) + 2 Pro-tRNA(Pro) + 3 Ser-tRNA(Ser) + 4 Thr-tRNA(Thr) + 3 Asp-tRNA(Asp) + 5 s_0428 + 3 s_0748 -> 318 H+ + 159 ADP + 318 phosphate + 159 GDP + 4 tRNA(Val), cytoplasmic + 5 tRNA(Ile), cytoplasmic + 10 tRNA(Leu), cytoplasmic + 2 tRNA(Met), cytoplasmic + 2 tRNA(Tyr), cytoplasmic + 7 tRNA(Ala), cytoplasmic + 7 tRNA(Asn), cytoplasmic + 3 tRNA(Gln), cytoplasmic + 2 tRNA(Gly), cytoplasmic + 13 tRNA(Lys), cytoplasmic + 4 tRNA(Phe), cytoplasmic + 2 tRNA(Pro), cytoplasmic + 3 tRNA(Ser), cytoplasmic + 4 tRNA(Thr), cytoplasmic + 3 tRNA(Asp), cytoplasmic + 5 s_1583 + 3 s_1591 + KLMA 40039 peptide  (cytoplasm)

16979. r_KLMA_40072_peptide_translation
   2531 ATP + 5062 H2O + 2531 GTP + 91 Val-tRNA(Val) + 63 Ile-tRNA(Ile) + 92 Leu-tRNA(Leu) + 7 Trp-tRNA(Trp) + 30 Met-tRNA(Met) + 10 Cys-tRNA(Cys) + 22 His-tRNA(His) + 31 Tyr-tRNA(Tyr) + 70 Ala-tRNA(Ala) + 51 Asn-tRNA(Asn) + 50 Gln-tRNA(Gln) + 58 Gly-tRNA(Gly) + 118 Lys-tRNA(Lys) + 51 Phe-tRNA(Phe) + 61 Pro-tRNA(Pro) + 97 Ser-tRNA(Ser) + 63 Thr-tRNA(Thr) + 92 Asp-tRNA(Asp) + 73 s_0428 + 135 s_0748 -> 5062 H+ + 2531 ADP + 5062 phosphate + 2531 GDP + 91 tRNA(Val), cytoplasmic + 63 tRNA(Ile), cytoplasmic + 92 tRNA(Leu), cytoplasmic + 7 tRNA(Trp), cytoplasmic + 30 tRNA(Met), cytoplasmic + 10 tRNA(Cys), cytoplasmic + 22 tRNA(His), cytoplasmic + 31 tRNA(Tyr), cytoplasmic + 70 tRNA(Ala), cytoplasmic + 51 tRNA(Asn), cytoplasmic + 50 tRNA(Gln), cytoplasmic + 58 tRNA(Gly), cytoplasmic + 118 tRNA(Lys), cytoplasmic + 51 tRNA(Phe), cytoplasmic + 61 tRNA(Pro), cytoplasmic + 97 tRNA(Ser), cytoplasmic + 63 tRNA(Thr), cytoplasmic + 92 tRNA(Asp), cytoplasmic + 73 s_1583 + 135 s_1591 + KLMA 40072 peptide  (cytoplasm)

16980. r_KLMA_40080_peptide_translation
   411 ATP + 822 H2O + 411 GTP + 15 Val-tRNA(Val) + 6 Ile-tRNA(Ile) + 13 Leu-tRNA(Leu) + 5 Trp-tRNA(Trp) + 2 Met-tRNA(Met) + Cys-tRNA(Cys) + 6 His-tRNA(His) + 12 Tyr-tRNA(Tyr) + 14 Ala-tRNA(Ala) + 12 Asn-tRNA(Asn) + 11 Gln-tRNA(Gln) + 13 Gly-tRNA(Gly) + 22 Lys-tRNA(Lys) + 4 Phe-tRNA(Phe) + 6 Pro-tRNA(Pro) + 10 Ser-tRNA(Ser) + 9 Thr-tRNA(Thr) + 5 Asp-tRNA(Asp) + 32 s_0428 + 7 s_0748 -> 822 H+ + 411 ADP + 822 phosphate + 411 GDP + 15 tRNA(Val), cytoplasmic + 6 tRNA(Ile), cytoplasmic + 13 tRNA(Leu), cytoplasmic + 5 tRNA(Trp), cytoplasmic + 2 tRNA(Met), cytoplasmic + tRNA(Cys), cytoplasmic + 6 tRNA(His), cytoplasmic + 12 tRNA(Tyr), cytoplasmic + 14 tRNA(Ala), cytoplasmic + 12 tRNA(Asn), cytoplasmic + 11 tRNA(Gln), cytoplasmic + 13 tRNA(Gly), cytoplasmic + 22 tRNA(Lys), cytoplasmic + 4 tRNA(Phe), cytoplasmic + 6 tRNA(Pro), cytoplasmic + 10 tRNA(Ser), cytoplasmic + 9 tRNA(Thr), cytoplasmic + 5 tRNA(Asp), cytoplasmic + 32 s_1583 + 7 s_1591 + KLMA 40080 peptide  (cytoplasm)

16981. r_KLMA_40094_peptide_translation
   305 ATP + 610 H2O + 305 GTP + 10 Val-tRNA(Val) + 12 Ile-tRNA(Ile) + 14 Leu-tRNA(Leu) + 2 Trp-tRNA(Trp) + 4 Met-tRNA(Met) + 4 His-tRNA(His) + 6 Tyr-tRNA(Tyr) + 13 Ala-tRNA(Ala) + 6 Asn-tRNA(Asn) + 3 Gln-tRNA(Gln) + 9 Gly-tRNA(Gly) + 15 Lys-tRNA(Lys) + 3 Phe-tRNA(Phe) + 7 Pro-tRNA(Pro) + 15 Ser-tRNA(Ser) + 5 Thr-tRNA(Thr) + 4 Asp-tRNA(Asp) + 13 s_0428 + 7 s_0748 -> 610 H+ + 305 ADP + 610 phosphate + 305 GDP + 10 tRNA(Val), cytoplasmic + 12 tRNA(Ile), cytoplasmic + 14 tRNA(Leu), cytoplasmic + 2 tRNA(Trp), cytoplasmic + 4 tRNA(Met), cytoplasmic + 4 tRNA(His), cytoplasmic + 6 tRNA(Tyr), cytoplasmic + 13 tRNA(Ala), cytoplasmic + 6 tRNA(Asn), cytoplasmic + 3 tRNA(Gln), cytoplasmic + 9 tRNA(Gly), cytoplasmic + 15 tRNA(Lys), cytoplasmic + 3 tRNA(Phe), cytoplasmic + 7 tRNA(Pro), cytoplasmic + 15 tRNA(Ser), cytoplasmic + 5 tRNA(Thr), cytoplasmic + 4 tRNA(Asp), cytoplasmic + 13 s_1583 + 7 s_1591 + KLMA 40094 peptide  (cytoplasm)

16982. r_KLMA_40168_peptide_translation
   9831 ATP + 19662 H2O + 9831 GTP + 288 Val-tRNA(Val) + 314 Ile-tRNA(Ile) + 550 Leu-tRNA(Leu) + 59 Trp-tRNA(Trp) + 108 Met-tRNA(Met) + 53 Cys-tRNA(Cys) + 78 His-tRNA(His) + 134 Tyr-tRNA(Tyr) + 264 Ala-tRNA(Ala) + 279 Asn-tRNA(Asn) + 185 Gln-tRNA(Gln) + 198 Gly-tRNA(Gly) + 338 Lys-tRNA(Lys) + 215 Phe-tRNA(Phe) + 161 Pro-tRNA(Pro) + 436 Ser-tRNA(Ser) + 259 Thr-tRNA(Thr) + 349 Asp-tRNA(Asp) + 195 s_0428 + 452 s_0748 -> 19662 H+ + 9831 ADP + 19662 phosphate + 9831 GDP + 288 tRNA(Val), cytoplasmic + 314 tRNA(Ile), cytoplasmic + 550 tRNA(Leu), cytoplasmic + 59 tRNA(Trp), cytoplasmic + 108 tRNA(Met), cytoplasmic + 53 tRNA(Cys), cytoplasmic + 78 tRNA(His), cytoplasmic + 134 tRNA(Tyr), cytoplasmic + 264 tRNA(Ala), cytoplasmic + 279 tRNA(Asn), cytoplasmic + 185 tRNA(Gln), cytoplasmic + 198 tRNA(Gly), cytoplasmic + 338 tRNA(Lys), cytoplasmic + 215 tRNA(Phe), cytoplasmic + 161 tRNA(Pro), cytoplasmic + 436 tRNA(Ser), cytoplasmic + 259 tRNA(Thr), cytoplasmic + 349 tRNA(Asp), cytoplasmic + 195 s_1583 + 452 s_1591 + KLMA 40168 peptide  (cytoplasm)

16983. r_KLMA_40189_peptide_translation
   137 ATP + 274 H2O + 137 GTP + 10 Val-tRNA(Val) + 3 Ile-tRNA(Ile) + 6 Leu-tRNA(Leu) + 3 Met-tRNA(Met) + 2 Ala-tRNA(Ala) + Asn-tRNA(Asn) + Gln-tRNA(Gln) + 6 Gly-tRNA(Gly) + 4 Lys-tRNA(Lys) + Phe-tRNA(Phe) + 2 Pro-tRNA(Pro) + 3 Ser-tRNA(Ser) + 7 Thr-tRNA(Thr) + 3 Asp-tRNA(Asp) + 10 s_0428 + 6 s_0748 -> 274 H+ + 137 ADP + 274 phosphate + 137 GDP + 10 tRNA(Val), cytoplasmic + 3 tRNA(Ile), cytoplasmic + 6 tRNA(Leu), cytoplasmic + 3 tRNA(Met), cytoplasmic + 2 tRNA(Ala), cytoplasmic + tRNA(Asn), cytoplasmic + tRNA(Gln), cytoplasmic + 6 tRNA(Gly), cytoplasmic + 4 tRNA(Lys), cytoplasmic + tRNA(Phe), cytoplasmic + 2 tRNA(Pro), cytoplasmic + 3 tRNA(Ser), cytoplasmic + 7 tRNA(Thr), cytoplasmic + 3 tRNA(Asp), cytoplasmic + 10 s_1583 + 6 s_1591 + KLMA 40189 peptide  (cytoplasm)

16984. r_KLMA_40228_peptide_translation
   3561 ATP + 7122 H2O + 3561 GTP + 125 Val-tRNA(Val) + 133 Ile-tRNA(Ile) + 236 Leu-tRNA(Leu) + 10 Trp-tRNA(Trp) + 35 Met-tRNA(Met) + 14 Cys-tRNA(Cys) + 30 His-tRNA(His) + 50 Tyr-tRNA(Tyr) + 98 Ala-tRNA(Ala) + 106 Asn-tRNA(Asn) + 61 Gln-tRNA(Gln) + 48 Gly-tRNA(Gly) + 134 Lys-tRNA(Lys) + 94 Phe-tRNA(Phe) + 47 Pro-tRNA(Pro) + 180 Ser-tRNA(Ser) + 113 Thr-tRNA(Thr) + 95 Asp-tRNA(Asp) + 57 s_0428 + 114 s_0748 -> 7122 H+ + 3561 ADP + 7122 phosphate + 3561 GDP + 125 tRNA(Val), cytoplasmic + 133 tRNA(Ile), cytoplasmic + 236 tRNA(Leu), cytoplasmic + 10 tRNA(Trp), cytoplasmic + 35 tRNA(Met), cytoplasmic + 14 tRNA(Cys), cytoplasmic + 30 tRNA(His), cytoplasmic + 50 tRNA(Tyr), cytoplasmic + 98 tRNA(Ala), cytoplasmic + 106 tRNA(Asn), cytoplasmic + 61 tRNA(Gln), cytoplasmic + 48 tRNA(Gly), cytoplasmic + 134 tRNA(Lys), cytoplasmic + 94 tRNA(Phe), cytoplasmic + 47 tRNA(Pro), cytoplasmic + 180 tRNA(Ser), cytoplasmic + 113 tRNA(Thr), cytoplasmic + 95 tRNA(Asp), cytoplasmic + 57 s_1583 + 114 s_1591 + KLMA 40228 peptide  (cytoplasm)

16985. r_KLMA_40243_peptide_translation
   589 ATP + 1178 H2O + 589 GTP + 18 Val-tRNA(Val) + 19 Ile-tRNA(Ile) + 23 Leu-tRNA(Leu) + Trp-tRNA(Trp) + 6 Met-tRNA(Met) + Cys-tRNA(Cys) + 7 His-tRNA(His) + 8 Tyr-tRNA(Tyr) + 9 Ala-tRNA(Ala) + 21 Asn-tRNA(Asn) + 11 Gln-tRNA(Gln) + 14 Gly-tRNA(Gly) + 33 Lys-tRNA(Lys) + 20 Phe-tRNA(Phe) + 13 Pro-tRNA(Pro) + 8 Ser-tRNA(Ser) + 16 Thr-tRNA(Thr) + 13 Asp-tRNA(Asp) + 23 s_0428 + 30 s_0748 -> 1178 H+ + 589 ADP + 1178 phosphate + 589 GDP + 18 tRNA(Val), cytoplasmic + 19 tRNA(Ile), cytoplasmic + 23 tRNA(Leu), cytoplasmic + tRNA(Trp), cytoplasmic + 6 tRNA(Met), cytoplasmic + tRNA(Cys), cytoplasmic + 7 tRNA(His), cytoplasmic + 8 tRNA(Tyr), cytoplasmic + 9 tRNA(Ala), cytoplasmic + 21 tRNA(Asn), cytoplasmic + 11 tRNA(Gln), cytoplasmic + 14 tRNA(Gly), cytoplasmic + 33 tRNA(Lys), cytoplasmic + 20 tRNA(Phe), cytoplasmic + 13 tRNA(Pro), cytoplasmic + 8 tRNA(Ser), cytoplasmic + 16 tRNA(Thr), cytoplasmic + 13 tRNA(Asp), cytoplasmic + 23 s_1583 + 30 s_1591 + KLMA 40243 peptide  (cytoplasm)

16986. r_KLMA_40251_peptide_translation
   777 ATP + 1554 H2O + 777 GTP + 33 Val-tRNA(Val) + 21 Ile-tRNA(Ile) + 40 Leu-tRNA(Leu) + 2 Trp-tRNA(Trp) + 4 Met-tRNA(Met) + 6 His-tRNA(His) + 7 Tyr-tRNA(Tyr) + 22 Ala-tRNA(Ala) + 21 Asn-tRNA(Asn) + 14 Gln-tRNA(Gln) + 10 Gly-tRNA(Gly) + 52 Lys-tRNA(Lys) + 11 Phe-tRNA(Phe) + 14 Pro-tRNA(Pro) + 41 Ser-tRNA(Ser) + 27 Thr-tRNA(Thr) + 24 Asp-tRNA(Asp) + 9 s_0428 + 30 s_0748 -> 1554 H+ + 777 ADP + 1554 phosphate + 777 GDP + 33 tRNA(Val), cytoplasmic + 21 tRNA(Ile), cytoplasmic + 40 tRNA(Leu), cytoplasmic + 2 tRNA(Trp), cytoplasmic + 4 tRNA(Met), cytoplasmic + 6 tRNA(His), cytoplasmic + 7 tRNA(Tyr), cytoplasmic + 22 tRNA(Ala), cytoplasmic + 21 tRNA(Asn), cytoplasmic + 14 tRNA(Gln), cytoplasmic + 10 tRNA(Gly), cytoplasmic + 52 tRNA(Lys), cytoplasmic + 11 tRNA(Phe), cytoplasmic + 14 tRNA(Pro), cytoplasmic + 41 tRNA(Ser), cytoplasmic + 27 tRNA(Thr), cytoplasmic + 24 tRNA(Asp), cytoplasmic + 9 s_1583 + 30 s_1591 + KLMA 40251 peptide  (cytoplasm)

16987. r_KLMA_40274_peptide_translation
   2949 ATP + 5898 H2O + 2949 GTP + 84 Val-tRNA(Val) + 93 Ile-tRNA(Ile) + 133 Leu-tRNA(Leu) + 13 Trp-tRNA(Trp) + 31 Met-tRNA(Met) + 5 Cys-tRNA(Cys) + 36 His-tRNA(His) + 57 Tyr-tRNA(Tyr) + 79 Ala-tRNA(Ala) + 73 Asn-tRNA(Asn) + 62 Gln-tRNA(Gln) + 84 Gly-tRNA(Gly) + 123 Lys-tRNA(Lys) + 77 Phe-tRNA(Phe) + 75 Pro-tRNA(Pro) + 121 Ser-tRNA(Ser) + 55 Thr-tRNA(Thr) + 85 Asp-tRNA(Asp) + 74 s_0428 + 114 s_0748 -> 5898 H+ + 2949 ADP + 5898 phosphate + 2949 GDP + 84 tRNA(Val), cytoplasmic + 93 tRNA(Ile), cytoplasmic + 133 tRNA(Leu), cytoplasmic + 13 tRNA(Trp), cytoplasmic + 31 tRNA(Met), cytoplasmic + 5 tRNA(Cys), cytoplasmic + 36 tRNA(His), cytoplasmic + 57 tRNA(Tyr), cytoplasmic + 79 tRNA(Ala), cytoplasmic + 73 tRNA(Asn), cytoplasmic + 62 tRNA(Gln), cytoplasmic + 84 tRNA(Gly), cytoplasmic + 123 tRNA(Lys), cytoplasmic + 77 tRNA(Phe), cytoplasmic + 75 tRNA(Pro), cytoplasmic + 121 tRNA(Ser), cytoplasmic + 55 tRNA(Thr), cytoplasmic + 85 tRNA(Asp), cytoplasmic + 74 s_1583 + 114 s_1591 + KLMA 40274 peptide  (cytoplasm)

16988. r_KLMA_40302_peptide_translation
   1605 ATP + 3210 H2O + 1605 GTP + 46 Val-tRNA(Val) + 53 Ile-tRNA(Ile) + 65 Leu-tRNA(Leu) + 14 Trp-tRNA(Trp) + 12 Met-tRNA(Met) + 5 Cys-tRNA(Cys) + 21 His-tRNA(His) + 21 Tyr-tRNA(Tyr) + 45 Ala-tRNA(Ala) + 38 Asn-tRNA(Asn) + 16 Gln-tRNA(Gln) + 40 Gly-tRNA(Gly) + 63 Lys-tRNA(Lys) + 23 Phe-tRNA(Phe) + 51 Pro-tRNA(Pro) + 64 Ser-tRNA(Ser) + 40 Thr-tRNA(Thr) + 60 Asp-tRNA(Asp) + 42 s_0428 + 83 s_0748 -> 3210 H+ + 1605 ADP + 3210 phosphate + 1605 GDP + 46 tRNA(Val), cytoplasmic + 53 tRNA(Ile), cytoplasmic + 65 tRNA(Leu), cytoplasmic + 14 tRNA(Trp), cytoplasmic + 12 tRNA(Met), cytoplasmic + 5 tRNA(Cys), cytoplasmic + 21 tRNA(His), cytoplasmic + 21 tRNA(Tyr), cytoplasmic + 45 tRNA(Ala), cytoplasmic + 38 tRNA(Asn), cytoplasmic + 16 tRNA(Gln), cytoplasmic + 40 tRNA(Gly), cytoplasmic + 63 tRNA(Lys), cytoplasmic + 23 tRNA(Phe), cytoplasmic + 51 tRNA(Pro), cytoplasmic + 64 tRNA(Ser), cytoplasmic + 40 tRNA(Thr), cytoplasmic + 60 tRNA(Asp), cytoplasmic + 42 s_1583 + 83 s_1591 + KLMA 40302 peptide  (cytoplasm)

16989. r_KLMA_40328_peptide_translation
   2433 ATP + 4866 H2O + 2433 GTP + 70 Val-tRNA(Val) + 89 Ile-tRNA(Ile) + 137 Leu-tRNA(Leu) + 7 Trp-tRNA(Trp) + 21 Met-tRNA(Met) + 15 Cys-tRNA(Cys) + 18 His-tRNA(His) + 31 Tyr-tRNA(Tyr) + 91 Ala-tRNA(Ala) + 61 Asn-tRNA(Asn) + 41 Gln-tRNA(Gln) + 48 Gly-tRNA(Gly) + 96 Lys-tRNA(Lys) + 47 Phe-tRNA(Phe) + 52 Pro-tRNA(Pro) + 111 Ser-tRNA(Ser) + 68 Thr-tRNA(Thr) + 70 Asp-tRNA(Asp) + 51 s_0428 + 92 s_0748 -> 4866 H+ + 2433 ADP + 4866 phosphate + 2433 GDP + 70 tRNA(Val), cytoplasmic + 89 tRNA(Ile), cytoplasmic + 137 tRNA(Leu), cytoplasmic + 7 tRNA(Trp), cytoplasmic + 21 tRNA(Met), cytoplasmic + 15 tRNA(Cys), cytoplasmic + 18 tRNA(His), cytoplasmic + 31 tRNA(Tyr), cytoplasmic + 91 tRNA(Ala), cytoplasmic + 61 tRNA(Asn), cytoplasmic + 41 tRNA(Gln), cytoplasmic + 48 tRNA(Gly), cytoplasmic + 96 tRNA(Lys), cytoplasmic + 47 tRNA(Phe), cytoplasmic + 52 tRNA(Pro), cytoplasmic + 111 tRNA(Ser), cytoplasmic + 68 tRNA(Thr), cytoplasmic + 70 tRNA(Asp), cytoplasmic + 51 s_1583 + 92 s_1591 + KLMA 40328 peptide  (cytoplasm)

16990. r_KLMA_40369_peptide_translation
   825 ATP + 1650 H2O + 825 GTP + 30 Val-tRNA(Val) + 24 Ile-tRNA(Ile) + 39 Leu-tRNA(Leu) + 7 Trp-tRNA(Trp) + 7 Met-tRNA(Met) + 5 Cys-tRNA(Cys) + 15 His-tRNA(His) + 10 Tyr-tRNA(Tyr) + 14 Ala-tRNA(Ala) + 20 Asn-tRNA(Asn) + 13 Gln-tRNA(Gln) + 26 Gly-tRNA(Gly) + 41 Lys-tRNA(Lys) + 14 Phe-tRNA(Phe) + 9 Pro-tRNA(Pro) + 30 Ser-tRNA(Ser) + 17 Thr-tRNA(Thr) + 27 Asp-tRNA(Asp) + 20 s_0428 + 44 s_0748 -> 1650 H+ + 825 ADP + 1650 phosphate + 825 GDP + 30 tRNA(Val), cytoplasmic + 24 tRNA(Ile), cytoplasmic + 39 tRNA(Leu), cytoplasmic + 7 tRNA(Trp), cytoplasmic + 7 tRNA(Met), cytoplasmic + 5 tRNA(Cys), cytoplasmic + 15 tRNA(His), cytoplasmic + 10 tRNA(Tyr), cytoplasmic + 14 tRNA(Ala), cytoplasmic + 20 tRNA(Asn), cytoplasmic + 13 tRNA(Gln), cytoplasmic + 26 tRNA(Gly), cytoplasmic + 41 tRNA(Lys), cytoplasmic + 14 tRNA(Phe), cytoplasmic + 9 tRNA(Pro), cytoplasmic + 30 tRNA(Ser), cytoplasmic + 17 tRNA(Thr), cytoplasmic + 27 tRNA(Asp), cytoplasmic + 20 s_1583 + 44 s_1591 + KLMA 40369 peptide  (cytoplasm)